Naphthalene degradation in an organism or community that the file does not name
Subsystem of Thioalkalivibrio_SEED_model (Leosair/MetNet), a genome-scale metabolic model of an organism or community that the file does not name. It holds 9 reactions and 6 genes.
The model file names no subsystems; reactions are grouped by the subsystem or pathway that their identifiers have in BiGG, VMH, KEGG or MetaCyc, so a group may be only a fragment of its pathway.

1. rxn04723 (rxn04723_c0), EC 1.2.1.-
   H2O + NAD + 3-Methylsalicylaldehyde <-> NADH + 2 H+ + 3-Methylsalicylate  (cytosol_0)
   Genes: fig.6666666.1085954.peg.3067

2. rxn04712 (rxn04712_c0), EC 4.1.99.-
   Fumarate + 2-Methylnaphthalene -> Naphthyl-2-methyl-succinic acid  (cytosol_0)
   Genes: fig.6666666.1085954.peg.2548

3. 2 naphthylmethanol NAD plus oxidoreductase (rxn04736_c0), EC 1.1.1.1
   NAD + (2-Naphthyl)methanol <-> NADH + H+ + 2-Naphthaldehyde  (cytosol_0)
   Genes: fig.6666666.1085954.peg.853 or fig.6666666.1085954.peg.2625 or fig.6666666.1085954.peg.1768

4. rxn04737 (rxn04737_c0), EC 1.2.1.-
   H2O + NAD + 2-Naphthaldehyde <-> NADH + 2 H+ + 2-Naphthoic acid  (cytosol_0)
   Genes: fig.6666666.1085954.peg.3067

5. salicylaldehyde:NAD+ oxidoreductase (rxn02107_c0), EC 1.2.1.-, 1.2.1.65
   H2O + NAD + Salicylaldehyde <-> NADH + 2 H+ + SALC  (cytosol_0)
   Genes: fig.6666666.1085954.peg.3067

6. 1 hydroxymethylnaphthalene NAD plus oxidoreductase (rxn04726_c0), EC 1.1.1.1
   NAD + 1-Naphthalenemethanol <-> NADH + H+ + 1-Naphthaldehyde  (cytosol_0)
   Genes: fig.6666666.1085954.peg.1768 or fig.6666666.1085954.peg.853 or fig.6666666.1085954.peg.2625

7. rxn04727 (rxn04727_c0), EC 1.2.1.-
   H2O + NAD + 1-Naphthaldehyde <-> NADH + 2 H+ + 1-Naphthoic acid  (cytosol_0)
   Genes: fig.6666666.1085954.peg.3067

8. rxn04728 (rxn04728_c0), EC 1.14.12.-
   NADH + O2 + H+ + 1-Naphthoic acid <-> NAD + cis-1,2-Dihydroxy-1,2-dihydro-8-carboxynaphthalene  (cytosol_0)
   Genes: fig.6666666.1085954.peg.2748

9. rxn04744 (rxn04744_c0), EC 1.2.1.-
   H2O + NAD + 4-Hydroxymethylsalicylaldehyde <-> NADH + 2 H+ + 4-Hydroxymethylsalicylate  (cytosol_0)
   Genes: fig.6666666.1085954.peg.3067